Path2Models BMID000000141933: Linoleic acid metabolism
Organism: Escherichia coli O17:K52:H18 (strain UMN026 / ExPEC)
1 reaction and 1 gene.
The model assigns no subsystems; reactions are grouped by the KEGG pathway of their KEGG reaction, so a group may be only a fragment of its pathway. Arrows are two-way because the pipeline did not curate directions.

1. Phosphatidylcholine 2-acylhydrolase, EC 3.1.1.4
   linoleate + 1-acylglycerophosphocholine <=> a 1,2-diacyl-sn-glycero-3-phosphocholine + H2O  (intracellular)
   Genes: ECUMN_4347